Glyoxylate and dicarboxylate metabolism in Escherichia coli KTE113
Subsystem of AGORA2 Escherichia coli KTE113, a genome-scale metabolic model of Escherichia coli KTE113, version 2.01. It holds 20 reactions and 48 genes.

- 2-Hydroxy-3-oxoadipate + Carbon dioxide <=> 2-Oxoglutarate + glyoxylate + proton in the cytosol. 2-Hydroxy-3-oxoadipate glyoxylate-lyase (carboxylating), encoded by WIE_RS10550.
- 2 glyoxylate + proton => 2-Hydroxy-3-oxopropanoate + Carbon dioxide in the cytosol. glyoxalate carboligase (EC 4.1.1.47), encoded by WIE_RS19430 or WP_001350201.1 or WIE_RS22315 or WP_001334288.1. MetaNetX MNXR2736.
- 3-hydroxypyruvate <=> 2-Hydroxy-3-oxopropanoate in the cytosol. hydroxypyruvate isomerase (EC 5.3.1.22), encoded by WIE_RS08355 or WIE_RS22320 or WP_001051314.1 or WP_000943568.1 or WIE_RS19425. MetaNetX MNXR3014.
- 2-Hydroxy-3-oxopropanoate + proton + Nicotinamide adenine dinucleotide - reduced => D-glycerate + Nicotinamide adenine dinucleotide in the cytosol. tartronate semialdehyde reductase irreversible, encoded by (WP_000765828.1 or WP_001350452.1 or WIE_RS22325 or WP_001020469.1 or WIE_RS19420 or WIE_RS06240) or (WIE_RS19420 or WIE_RS06240 or WP_001020469.1 or WIE_RS22325 or WP_001350452.1 or WP_000765828.1).
- ATP + D-glycerate => D-Glycerate 2-phosphate + ADP + proton in the cytosol. Glycerate Kinase (EC 2.7.1.165, 2.7.1.31), encoded by WIE_RS14005 or WIE_RS09895 or WP_001350223.1. KEGG R08572; MetaNetX MNXR100329.
- 2-Hydroxy-3-oxopropanoate + proton + Nicotinamide adenine dinucleotide phosphate - reduced <=> D-glycerate + Nicotinamide adenine dinucleotide phosphate in the cytosol. tartronate semialdehyde reductase, NADP (EC 1.1.1.60), encoded by (WP_000765828.1 or WP_001350452.1 or WIE_RS22325 or WP_001020469.1 or WIE_RS06240 or WIE_RS19420) or (WP_001350452.1 or WP_000765828.1 or WIE_RS06240 or WIE_RS19420 or WIE_RS22325 or WP_001020469.1). MetaNetX MNXR6034.
- glyoxylate + Water + Nicotinamide adenine dinucleotide => 2 proton + Nicotinamide adenine dinucleotide - reduced + oxalate(2-) in the cytosol. Glyoxylate Oxidase, encoded by WP_000183974.1 or WP_001065568.1 or WP_001075697.1 or WP_000115980.1 or WP_000153502.1. MetaNetX MNXR100304.
- Coenzyme A + proton + L-malate <=> Acetyl-CoA + glyoxylate + Water in the cytosol. Glyoxylate synthase, reversible (EC 2.3.3.9), encoded by 1169377.3.3435_45.peg or 1169377.3.4543_44.peg or 1169377.3.4544_44.peg. MetaNetX MNXR3388.
- Formate + Nicotinamide adenine dinucleotide => Carbon dioxide + Nicotinamide adenine dinucleotide - reduced in the cytosol. Formate Dehydrogenase (EC 1.2.1.2), encoded by WIE_RS14625 or (WIE_RS14635 or WIE_RS14640) or WIE_RS14630 or WIE_RS14525 or (WIE_RS02265 or WIE_RS02270) or WIE_RS02280 or WIE_RS02275 or WIE_RS02260. Rhea 15988; KEGG R00519; MetaNetX MNXR99475.
- glycolaldehyde + Water + Nicotinamide adenine dinucleotide <=> glycolate + 2 proton + Nicotinamide adenine dinucleotide - reduced in the cytosol. Glycolaldehyde dehydrogenase (EC 1.2.1.21), encoded by WIE_RS14870. MetaNetX MNXR2565.
- glycolate + O2 => glyoxylate + Hydrogen peroxide in the cytosol. Glycolate oxidase (EC 1.1.3.15), encoded by WIE_RS07010 and unknown gene. Rhea 25314; KEGG R00475; MetaNetX MNXR100338.
- glycolate + Ubiquinone-8 => glyoxylate + Ubiquinol-8 in the cytosol. Glycolate oxidase (EC 1.1.3.15), encoded by WIE_RS07020 and WIE_RS07010 and WIE_RS07015. MetaNetX MNXR55600.
- glycolate + Menaquinone 8 => glyoxylate + Menaquinol 8 in the cytosol. Glycolate oxidase (EC 1.1.3.15), encoded by WIE_RS07015 and WIE_RS07020 and WIE_RS07010. MetaNetX MNXR69173.
- 2-Demethylmenaquinone 8 + glycolate => 2-Demethylmenaquinol 8 + glyoxylate in the cytosol. Glycolate oxidase (EC 1.1.3.15), encoded by WIE_RS07010 and WIE_RS07020 and WIE_RS07015. MetaNetX MNXR69174.
- proton + (S)-lactaldehyde + Nicotinamide adenine dinucleotide - reduced <=> (S)-propane-1,2-diol + Nicotinamide adenine dinucleotide in the cytosol. lacaldehyde reductase (S-propane-1,2-diol forming) (EC 1.1.1.77), encoded by (WIE_RS08065 or WP_001350150.1) or (WP_001350150.1 or WIE_RS08065). Rhea 15936; KEGG R02258; MetaNetX MNXR95714.
- 2-phosphonatoglycolate(3-) + Water => glycolate + hydrogenphosphate in the cytosol. Phosphoglycolate Phosphatase (EC 3.1.3.18), encoded by WIE_RS04960 or WP_001031712.1. MetaNetX MNXR4193.
- proton + L-tartrate => Carbon dioxide + D-glycerate in the cytosol. (R,R)-tartrate carboxy-lyase (D-glycerate-forming), irreversible, encoded by WIE_RS0124085 and WIE_RS0124085.
- L-tartrate => Water + Oxaloacetate in the cytosol. L(+)-tartrate dehydratase (EC 4.2.1.32), encoded by WIE_RS06510 or WIE_RS06515. MetaNetX MNXR8544.
- Nicotinamide adenine dinucleotide + L-tartrate <=> proton + Nicotinamide adenine dinucleotide - reduced + Oxaloglycolate in the cytosol. tartrate dehydrogenase (EC 1.1.1.93), encoded by (WIE_RS0124085 and WIE_RS0124085) or WIE_RS0124085. MetaNetX MNXR93883.
- Nicotinamide adenine dinucleotide + meso-Tartrate <=> proton + Nicotinamide adenine dinucleotide - reduced + Oxaloglycolate in the cytosol. meso-Tartaric acid:NAD+ oxidoreductase (EC 1.1.1.93), encoded by (WIE_RS0124085 and WIE_RS0124085) or WIE_RS0124085. MetaNetX MNXR7120.

Genes: WIE_RS10550, WIE_RS14625, WIE_RS14635, WIE_RS14640, WIE_RS14630, WIE_RS14525, WIE_RS02265, WIE_RS02270, WIE_RS02280, WIE_RS02275, WIE_RS02260, WIE_RS14870, WIE_RS19430, WP_001350201.1, WIE_RS22315, WP_001334288.1, WP_000183974.1, WP_001065568.1, WP_001075697.1, WP_000115980.1, WP_000153502.1, 1169377.3.3435_45.peg, 1169377.3.4543_44.peg, 1169377.3.4544_44.peg, WIE_RS14005, WIE_RS09895, WP_001350223.1, WIE_RS07010, WIE_RS07020, WIE_RS07015, WIE_RS08355, WIE_RS22320, WP_001051314.1, WP_000943568.1, WIE_RS19425, WIE_RS08065, WP_001350150.1, WIE_RS04960, WP_001031712.1, WIE_RS0124085, WIE_RS06510, WIE_RS06515, WP_000765828.1, WP_001350452.1, WIE_RS22325, WP_001020469.1, WIE_RS19420, WIE_RS06240